Valine, leucine and isoleucine degradation in Achromobacter xylosoxidans
Subsystem of Achromobacter xylosoxidans GCA_027529565.1 (cristalzucsd/Achromobacter_xylosoxidans), a genome-scale metabolic model of Achromobacter xylosoxidans. It holds 3 reactions and 7 genes.
The model file names no subsystems; reactions are grouped by the subsystem or pathway that their identifiers have in BiGG, VMH, KEGG or MetaCyc, so a group may be only a fragment of its pathway.

1. 2-oxoisovalerate dehydrogenase (acylating; 4-methyl-2-oxopentaoate) (OIVD1r), EC 1.2.1, 1.2.1.25
   NAD+ + 4-Methyl-2-oxopentanoate + CoA ⇌ NADH + CO2 + Isovaleryl-CoA  (cytoplasm)
   Genes: G_MCZ8391636__46__1 [MCZ8391636.1] and G_MCZ8391634__46__1 [MCZ8391634.1] and G_MCZ8391637__46__1 [MCZ8391637.1] and G_MCZ8391636__46__1 [MCZ8391636.1]

2. Methylcrotonoyl-CoA carboxylase (MCCC), EC 6.4.1.4
   ATP + Bicarbonate + 3-Methylbut-2-enoyl-CoA → H+ + ADP + Phosphate + 3-Methylglutaconyl-CoA  (cytoplasm)
   Genes: G_MCZ8392579__46__1 [MCZ8392579.1] and G_MCZ8392578__46__1 [MCZ8392578.1]

3. Methylglutaconyl-CoA hydratase (MGCH), EC 4.2.1.18
   H2O + 3-Methylglutaconyl-CoA ⇌ Hydroxymethylglutaryl CoA  (cytoplasm)
   Genes: G_MCZ8391767__46__1 [MCZ8391767.1] or G_MCZ8392750__46__1 [MCZ8392750.1]

Genes: G_MCZ8391636__46__1, G_MCZ8391634__46__1, G_MCZ8391637__46__1, G_MCZ8392579__46__1, G_MCZ8392578__46__1, G_MCZ8391767__46__1, G_MCZ8392750__46__1